One subsystem of reduced_model_S9 (LewisLabUCSD/iCHO3K), a genome-scale metabolic model of an organism or community that the file does not name: 32 reactions and 35 genes.

- h2o + 3alpha,7alpha,12alpha-trihydroxy-5beta-cholest-24-enoyl coenzyme a → (24r,25r)-3alpha,7alpha,12alpha,24-tetrahydroxy-5beta-cholestan-26-oyl coenzyme a in the mitochondrion. 3Alpha, 7Alpha, 12Alpha-Trihydroxy-5Beta-Cholest-24-Enoyl Coenzyme A Hydratase, encoded by Hsd17b4.
- NAD+ + (24r,25r)-3alpha,7alpha,12alpha,24-tetrahydroxy-5beta-cholestan-26-oyl coenzyme a ⇌ H+ + NADH + 3a,7a,12a-trihydroxy-5b-24-oxocholestanoyl coenzyme a in the mitochondrion. 3-Hydroxyacyl Coenzyme A Dehydrogenase, encoded by Hsd17b10 or Hadha or Hadh.
- H+ + o2 + NADPH + 17alpha-hydroxyprogesterone → h2o + NADP+ + 11-deoxycortisol in the cytosol. Steroid 21-Monooxygenase, encoded by LOC100767691.
- H+ + NADPH + estrone cytosol ⇌ NADP+ + estradiol c in the cytosol. testicular 17-beta-hydroxysteroid dehydrogenase (EC 1.1.1.51, 1.1.1.62), encoded by Hsd17b1 or Hsd17b8.
- H+ + NADH + androst-4-ene-3,17-dione → NAD+ + tststerone c in the endoplasmic reticulum. 17-beta-hydroxysteroid dehydrogenase (EC 1.1.1.51), encoded by Hsd17b2 or Hsd17b12.
- H+ + NADPH + tststerone c → NADP+ + 17beta-hydroxy-5alpha-androstan-3-one in the endoplasmic reticulum. 3-oxo-5-alpha-steroid 4-dehydrogenase (EC 1.3.1.3), encoded by Srd5a1 or Srd5a2.
- udp-d-glucuronate + 17beta-hydroxy-5alpha-androstan-3-one → udp c9h11n2o12p2 + 5alpha-dihydrotestosterone glucuronide in the endoplasmic reticulum. UDP-glucuronosyltransferase 1-10 precursor, microsomal, encoded by LOC100751325 or LOC100763430 or LOC100750340 or LOC100762380.
- udp-d-glucuronate + tststerone c → udp c9h11n2o12p2 + testosterone 3-glucosiduronic acid in the endoplasmic reticulum. UDP-glucuronosyltransferase 1-10 precursor, microsomal (EC 2.4.1.17), encoded by LOC100755423 or LOC100762380 or LOC100750340 or LOC100763538.
- H+ + 2 o2 + NADPH + chsterol c → 2 h2o + NADP+ + 4-methylpentanal + pregnenolone in the mitochondrion. Cytochrome P450 11A1, mitochondrial [Precursor], encoded by LOC100752606 and Fdxr and Fdx1.
- H+ + o2 + NADPH + 11-deoxycorticosterone → h2o + NADP+ + corticosterone in the mitochondrion. Steroid 11-beta-hydroxylase, encoded by (LOC100768882 or LOC107977023 or LOC100771648) and Fdxr.
- H+ + o2 + NADPH + corticosterone → h2o + NADP+ + 18-hydroxycorticosterone in the mitochondrion. Corticosterone 18-Monooxygenase, encoded by LOC100768882 or Fdxr or LOC107977023 or LOC100771648.
- H+ + o2 + NADPH + 18-hydroxycorticosterone → 2 h2o + NADP+ + aldstrn c in the mitochondrion. Corticosterone 18-Monooxygenase, encoded by LOC100768882 or Fdxr or LOC107977023 or LOC100771648.
- H+ + 2 o2 + NADPH + 11-deoxycorticosterone → 2 h2o + NADP+ + aldstrn c in the mitochondrion. Steroid 11-beta-hydroxylase, encoded by LOC100768882 or Fdxr or LOC107977023 or LOC100771648.
- 2 o2 + NADPH + androst-4-ene-3,17-dione → 2 h2o + NADP+ + formate + estrone cytosol in the endoplasmic reticulum. aromatase, encoded by LOC100769024.
- H+ [cytosol] + NADPH [endoplasmic reticulum] + estrone cytosol [endoplasmic reticulum] → NADP+ [endoplasmic reticulum] + estradiol c [endoplasmic reticulum]. 17Beta-Estradiol 17-Dehydrogenase, encoded by LOC100762147 or Hsd17b2 or Hsd17b1 or Hsd17b7 or Hsd17b12 or Hsd17b11 or Hsd17b8.
- udp-d-glucuronate + estradiol c → udp c9h11n2o12p2 + 17beta-estradiol 3-glucosiduronic acid in the endoplasmic reticulum. UDP-glucuronosyltransferase 1-10 precursor, microsomal (EC 2.4.1.17), encoded by LOC100755423 or LOC100762963.
- H+ + NADH + estrone cytosol → NAD+ + estradiol c in the endoplasmic reticulum. 17-beta-hydroxysteroid dehydrogenase (EC 1.1.1.51, 1.1.1.62), encoded by Hsd17b2 or Hsd17b12 or Hsd17b3.
- udp-d-glucuronate + estrone cytosol → udp c9h11n2o12p2 + estrone 3-glucosiduronic acid in the endoplasmic reticulum. UDP-glucuronosyltransferase 1-10 precursor, microsomal (EC 2.4.1.17), encoded by LOC100755423.
- h2o + 17alpha-hydroxypregnenolone sulfate ⇌ H+ + sulfate + 17alpha-hydroxypregnenolone in the cytosol. Steryl-Sulfatase, encoded by LOC113838854.
- o2 + NADPH + 17alpha-hydroxypregnenolone → h2o + acetate + NADP+ + dehydroepiandrosterone in the cytosol. RE1134, encoded by LOC100758683.
- h2o + pregnenolone sulfate ⇌ H+ + sulfate + pregnenolone in the cytosol. Steryl-Sulfatase (EC 3.1.6.2), encoded by LOC113838854.
- NAD+ + pregnenolone → H+ + NADH + pregn-5-ene-3,20-dione in the cytosol. 3Beta-Hydroxy-Delta5-Steroid Dehydrogenase, encoded by LOC100770922.
- pregn-5-ene-3,20-dione → prgstrn c in the cytosol. Steroid Delta-Isomerase, encoded by LOC100767530.
- H+ + o2 + NADPH + prgstrn c → h2o + NADP+ + 11-deoxycorticosterone in the cytosol. Steroid 21-Monooxygenase, encoded by LOC100767691.
- H+ + NADPH + androst-4-ene-3,17-dione ⇌ NADP+ + tststerone c in the cytosol. RE2766 (EC 1.1.1.64), encoded by Hsd17b10 or Hsd17b3.
- H+ + NADPH + androst-4-ene-3,17-dione → NADP+ + 5alpha-androstane-3,17-dione in the endoplasmic reticulum. 3-oxo-5-alpha-steroid 4-dehydrogenase (EC 1.3.1.22), encoded by Srd5a1 or Srd5a2.
- H+ + NADH + 5alpha-androstane-3,17-dione ⇌ NAD+ + androsterone in the endoplasmic reticulum. 3 alpha-hydroxysteroid dehydrogenase (type 3) (EC 1.1.1.50), encoded by LOC100762147.
- 1.5 o2 + H+ + NADPH + androsterone → 2 h2o + NADP+ + 16alpha-hydroxydehydroepiandrosterone in the endoplasmic reticulum. 17-beta-hydroxysteroid dehydrogenase (type 7), encoded by Hsd17b7.
- H+ + NADPH + 16alpha-hydroxydehydroepiandrosterone → h2o + NADP+ + 5alpha-androstane-3,17-dione in the endoplasmic reticulum. 3 Beta-Hydroxysteroid Dehydrogenase Type 1, encoded by LOC113830678.
- udp-d-glucuronate + androsterone → udp c9h11n2o12p2 + androsterone glucuronide in the endoplasmic reticulum. UDP-glucuronosyltransferase 1-10 precursor, microsomal (EC 2.4.1.17), encoded by LOC100763538 or LOC100762380 or LOC100751325 or LOC100751798 or LOC100763430.
- 2 udp-d-glucuronate + bilirubin cytosol → 2 udp c9h11n2o12p2 + bilirubin beta-diglucuronide in the endoplasmic reticulum. UDP-glucuronosyltransferase 1-10 precursor, microsomal (EC 2.4.1.95), encoded by LOC100755423.
- udp-d-glucuronate + estriol c → udp c9h11n2o12p2 + 16-glucuronide-estriol in the endoplasmic reticulum. UDP-glucuronosyltransferase 1-10 precursor, microsomal (EC 2.4.1.17), encoded by LOC100763538.

Genes: Hsd17b4, Hsd17b10, Hadha, Hadh, LOC100770922, LOC100767530, LOC100767691, LOC100768882, Fdxr, LOC107977023, LOC100771648, LOC100762147, Hsd17b2, Hsd17b1, Hsd17b7, Hsd17b12, Hsd17b11, Hsd17b8, Hsd17b3, LOC113830678, LOC100752606, Fdx1, LOC100769024, LOC113838854, LOC100758683, Srd5a1, Srd5a2, LOC100755423, LOC100763538, LOC100762380, LOC100751325, LOC100751798, LOC100763430, LOC100750340, LOC100762963

Subsystem: STEROID METABOLISM